Pathway: Glycolysis / Gluconeogenesis - Rhodococcus sp. WB1
KEGG pathway rhow00010
Organism: Rhodococcus sp. WB1 (Prokaryotes > Bacteria > Actinomycetota > Rhodococcus)
The steps and any description are KEGG's general ones. This genome's genes are matched to them by orthology.
Class: Metabolism > Carbohydrate metabolism

[Glycolysis (Embden-Meyerhof pathway), glucose => pyruvate (module M00001, complete in this genome)]
Step 1: alpha-D-Glucose => alpha-D-Glucose 6-phosphate. ATP + alpha-D-Glucose <=> ADP + alpha-D-Glucose 6-phosphate (R01786, EC 2.7.1.2). Catalysed by glucokinase: A4U64_02040, A4U64_09260, A4U64_25760. Alternatively: Polyphosphate + alpha-D-Glucose <=> Polyphosphate + alpha-D-Glucose 6-phosphate (R02189, EC 2.7.1.63). Catalysed by polyphosphate glucokinase: A4U64_12520.
Step 2: alpha-D-Glucose 6-phosphate <=> D-Fructose 6-phosphate (R13199, EC 5.3.1.9). Catalysed by glucose-6-phosphate isomerase: A4U64_17800, A4U64_26605.
Step 3: D-Fructose 6-phosphate => D-Fructose 1,6-bisphosphate. ATP + D-Fructose 6-phosphate <=> ADP + D-Fructose 1,6-bisphosphate (R00756, EC 2.7.1.11). Catalysed by 6-phosphofructokinase 2: A4U64_11665; ATP-dependent phosphofructokinase / diphosphate-dependent phosphofructokinase: A4U64_08320.
Step 4: D-Fructose 1,6-bisphosphate <=> Glycerone phosphate + D-Glyceraldehyde 3-phosphate (R01068, EC 4.1.2.13). Catalysed by fructose-bisphosphate aldolase, class II: A4U64_04140.
Step 5: Glycerone phosphate <=> D-Glyceraldehyde 3-phosphate. D-Glyceraldehyde 3-phosphate <=> Glycerone phosphate (R01015, EC 5.3.1.1). Catalysed by triosephosphate isomerase (TIM): A4U64_11595.
Step 6: D-Glyceraldehyde 3-phosphate <=> 3-Phospho-D-glyceroyl phosphate. D-Glyceraldehyde 3-phosphate + Orthophosphate + NAD+ <=> 3-Phospho-D-glyceroyl phosphate + NADH + H+ (R01061, EC 1.2.1.12). Catalysed by glyceraldehyde 3-phosphate dehydrogenase (phosphorylating): A4U64_11605, A4U64_24035.
Step 7: 3-Phospho-D-glyceroyl phosphate <=> 3-Phospho-D-glycerate. ATP + 3-Phospho-D-glycerate <=> ADP + 3-Phospho-D-glyceroyl phosphate (R01512, EC 2.7.2.3). Catalysed by phosphoglycerate kinase: pgk (A4U64_11600).
Step 8: 3-Phospho-D-glycerate <=> 2-Phospho-D-glycerate. 2-Phospho-D-glycerate <=> 3-Phospho-D-glycerate (R01518, EC 5.4.2.11). Catalysed by 2,3-bisphosphoglycerate-dependent phosphoglycerate mutase: A4U64_05330.
Step 9: 2-Phospho-D-glycerate <=> Phosphoenolpyruvate. 2-Phospho-D-glycerate <=> Phosphoenolpyruvate + H2O (R00658, EC 4.2.1.11). Catalysed by enolase 1/2/3: A4U64_16980.
Step 10: Phosphoenolpyruvate => Pyruvate. ATP + Pyruvate <=> ADP + Phosphoenolpyruvate (R00200, EC 2.7.1.40). Catalysed by pyruvate kinase: A4U64_09975, A4U64_10400, A4U64_21045.

[Gluconeogenesis, oxaloacetate => fructose-6P (module M00003, complete in this genome)]
Step 1: Oxaloacetate => Phosphoenolpyruvate. GTP + Oxaloacetate <=> GDP + Phosphoenolpyruvate + CO2 (R00431, EC 4.1.1.32). Catalysed by phosphoenolpyruvate carboxykinase (GTP): A4U64_01990. Alternatively: ITP + Oxaloacetate <=> IDP + Phosphoenolpyruvate + CO2 (R00726, EC 4.1.1.32). Catalysed by phosphoenolpyruvate carboxykinase (GTP): A4U64_01990.
Step 2: Phosphoenolpyruvate <=> 2-Phospho-D-glycerate. Reaction R00658 (A4U64_16980), as in step 9 of module M00001.
Step 3: 2-Phospho-D-glycerate <=> 3-Phospho-D-glycerate. Reaction R01518 (A4U64_05330), as in step 8 of module M00001.
Step 4: 3-Phospho-D-glycerate <=> 3-Phospho-D-glyceroyl phosphate. Reaction R01512 (pgk), as in step 7 of module M00001.
Step 5: 3-Phospho-D-glyceroyl phosphate <=> D-Glyceraldehyde 3-phosphate. Reaction R01061 (A4U64_11605, A4U64_24035), as in step 6 of module M00001.
Step 6: D-Glyceraldehyde 3-phosphate <=> Glycerone phosphate. Reaction R01015 (A4U64_11595), as in step 5 of module M00001.
Step 7: Glycerone phosphate + D-Glyceraldehyde 3-phosphate <=> D-Fructose 1,6-bisphosphate. Reaction R01068 (A4U64_04140), as in step 4 of module M00001.
Step 8: D-Fructose 1,6-bisphosphate => D-Fructose 6-phosphate. D-Fructose 1,6-bisphosphate + H2O <=> D-Fructose 6-phosphate + Orthophosphate (R00762, EC 3.1.3.11). Catalysed by fructose-1,6-bisphosphatase II: A4U64_16755.

[Pyruvate oxidation, pyruvate => acetyl-CoA (module M00307, complete in this genome)]
Step 1: Pyruvate + Thiamin diphosphate => 2-(alpha-Hydroxyethyl)thiamine diphosphate. Pyruvate + Thiamin diphosphate <=> 2-(alpha-Hydroxyethyl)thiamine diphosphate + CO2 (R00014, EC 1.2.4.1). Catalysed by pyruvate dehydrogenase E1 component subunit alpha: A4U64_10010; pyruvate dehydrogenase E1 component subunit beta: A4U64_10015; pyruvate dehydrogenase E1 component: A4U64_08885.
Step 2: 2-(alpha-Hydroxyethyl)thiamine diphosphate + Enzyme N6-(lipoyl)lysine <=> [Dihydrolipoyllysine-residue acetyltransferase] S-acetyldihydrolipoyllysine + Thiamin diphosphate (R03270, EC 1.2.4.1). Catalysed by pyruvate dehydrogenase E1 component subunit alpha: A4U64_10010; pyruvate dehydrogenase E1 component subunit beta: A4U64_10015; pyruvate dehydrogenase E1 component: A4U64_08885.
Step 3: [Dihydrolipoyllysine-residue acetyltransferase] S-acetyldihydrolipoyllysine <=> Acetyl-CoA + Enzyme N6-(dihydrolipoyl)lysine. Acetyl-CoA + Enzyme N6-(dihydrolipoyl)lysine <=> CoA + [Dihydrolipoyllysine-residue acetyltransferase] S-acetyldihydrolipoyllysine (R02569, EC 2.3.1.12). Catalysed by pyruvate dehydrogenase E2 component (dihydrolipoyllysine-residue acetyltransferase): A4U64_02360, A4U64_09115, A4U64_27115.
  Alternative to steps 1-3: Pyruvate => Acetyl-CoA. Pyruvate + CoA + NAD+ <=> Acetyl-CoA + CO2 + NADH + H+ (R00209, EC 1.2.1.104). Catalysed by pyruvate dehydrogenase E1 component subunit alpha: A4U64_10010; pyruvate dehydrogenase E1 component subunit beta: A4U64_10015; pyruvate dehydrogenase E1 component: A4U64_08885; dihydrolipoyl dehydrogenase: A4U64_02365, A4U64_04855; pyruvate dehydrogenase E2 component (dihydrolipoyllysine-residue acetyltransferase): A4U64_02360, A4U64_09115, A4U64_27115. Alternatively: 2 Reduced ferredoxin + Acetyl-CoA + CO2 + 2 H+ <=> 2 Oxidized ferredoxin + Pyruvate + CoA (R01196, EC 1.2.7.1, 1.2.7.11). Catalysed by 2-oxoglutarate/2-oxoacid ferredoxin oxidoreductase subunit alpha: A4U64_26465; 2-oxoglutarate/2-oxoacid ferredoxin oxidoreductase subunit beta: A4U64_26470; pyruvate-ferredoxin/flavodoxin oxidoreductase: A4U64_01010. Alternatively: Pyruvate + CoA + Oxidized flavodoxin <=> Acetyl-CoA + CO2 + Reduced flavodoxin (R10866, EC 1.2.8.1). Catalysed by pyruvate-ferredoxin/flavodoxin oxidoreductase: A4U64_01010.
Step 4: Enzyme N6-(dihydrolipoyl)lysine <=> Enzyme N6-(lipoyl)lysine. Enzyme N6-(dihydrolipoyl)lysine + NAD+ <=> Enzyme N6-(lipoyl)lysine + NADH + H+ (R07618, EC 1.8.1.4). Catalysed by dihydrolipoyl dehydrogenase: A4U64_02365, A4U64_04855.

[Further reactions]
  alpha-D-Glucose <=> beta-D-Glucose (R01602, EC 5.1.3.3). Catalysed by aldose 1-epimerase: A4U64_18345.
  beta-D-Glucose => beta-D-Glucose 6-phosphate. ATP + beta-D-Glucose <=> ADP + beta-D-Glucose 6-phosphate (R01600, EC 2.7.1.2). Catalysed by glucokinase: A4U64_02040, A4U64_09260, A4U64_25760.
  beta-D-Glucose => beta-D-Glucose 6-phosphate. Polyphosphate + beta-D-Glucose <=> Polyphosphate + beta-D-Glucose 6-phosphate (R02187, EC 2.7.1.63). Catalysed by polyphosphate glucokinase: A4U64_12520.
  alpha-D-Glucose 6-phosphate <=> beta-D-Glucose 6-phosphate (R02739, EC 5.3.1.9). Catalysed by glucose-6-phosphate isomerase: A4U64_17800, A4U64_26605.
  alpha-D-Glucose 6-phosphate <=> beta-D-Fructose 6-phosphate (R02740, EC 5.3.1.9). Catalysed by glucose-6-phosphate isomerase: A4U64_17800, A4U64_26605.
  D-Fructose 6-phosphate <=> D-Fructose 1,6-bisphosphate. Diphosphate + D-Fructose 6-phosphate <=> Orthophosphate + D-Fructose 1,6-bisphosphate (R00764, EC 2.7.1.90). Catalysed by ATP-dependent phosphofructokinase / diphosphate-dependent phosphofructokinase: A4U64_08320.
  Pyruvate <=> Phosphoenolpyruvate. ATP + Pyruvate + H2O <=> AMP + Phosphoenolpyruvate + Orthophosphate (R00199, EC 2.7.9.2). Catalysed by pyruvate, water dikinase: A4U64_11660.
  Acetate => Acetyl-CoA. ATP + Acetate + CoA <=> AMP + Diphosphate + Acetyl-CoA (R00235, EC 6.2.1.1). Catalysed by acetyl-CoA synthetase: A4U64_13150, A4U64_21540.
  Acetaldehyde <=> Acetate. Acetaldehyde + NAD+ + H2O <=> Acetate + NADH + H+ (R00710, EC 1.2.1.3). Catalysed by aldehyde dehydrogenase (NAD+): A4U64_02020, A4U64_10370, A4U64_14885, A4U64_19005, A4U64_19120, A4U64_26390, A4U64_26575.
  Acetaldehyde <=> Acetate. Acetaldehyde + NADP+ + H2O <=> Acetate + NADPH + H+ (R00711, EC 1.2.1.-). Catalysed by aldehyde dehydrogenase: A4U64_06290.
  (S)-Lactate <=> Pyruvate. (S)-Lactate + NAD+ <=> Pyruvate + NADH + H+ (R00703, EC 1.1.1.27). Catalysed by L-lactate dehydrogenase: A4U64_12365.
  Ethanol <=> Acetaldehyde. Ethanol + NADP+ <=> Acetaldehyde + NADPH + H+ (R00746, EC 1.1.1.2). Catalysed by alcohol dehydrogenase (NADP+): A4U64_03535, A4U64_04965.
  Ethanol <=> Acetaldehyde. Ethanol + NAD+ <=> Acetaldehyde + NADH + H+ (R00754, EC 1.1.1.1). Catalysed by S-(hydroxymethyl)glutathione dehydrogenase / alcohol dehydrogenase: A4U64_03245, A4U64_08845; acetaldehyde dehydrogenase / alcohol dehydrogenase: A4U64_10615; alcohol dehydrogenase, propanol-preferring: A4U64_07040, A4U64_18745.
  D-Glucose 1-phosphate <=> alpha-D-Glucose 6-phosphate (R00959, EC 5.4.2.2). Catalysed by phosphoglucomutase: A4U64_07945.

[Modules complete in this genome]
  Glycolysis, core module involving three-carbon compounds (M00002)
  Gluconeogenesis, oxaloacetate => fructose-6P (M00003)
  Glycolysis (Embden-Meyerhof pathway), glucose => pyruvate (M00001)
  Pyruvate oxidation, pyruvate => acetyl-CoA (M00307)
